5-aminoimidazole ribonucleotide biosynthesis II in an organism or community that the file does not name
Subsystem of Core_model_1_0_0_alpha (Subasree514/Flux_Simulations), a genome-scale metabolic model of an organism or community that the file does not name. It holds 5 reactions.

reaction | equation | compartment | EC | gene rule | PMID
PRPPAMIDOTRANS_RXN_p: PRPPAMIDOTRANS-RXN:Amidophosphoribosyltransferase | PRPP + H2O + L-Glutamine -> PPi + 5-P-BETA-D-RIBOSYL-AMINE + L-Glutamate | plastid | 2.4.2.14 | - | -
GLYRIBONUCSYN_RXN_p: GLYRIBONUCSYN-RXN:Phosphoribosylamine--glycine ligase | 5-P-BETA-D-RIBOSYL-AMINE + ATP + Glycine -> H+ + 5-PHOSPHO-RIBOSYL-GLYCINEAMIDE + ADP + Pi | plastid | 6.3.4.13 | - | -
GART_RXN_p: GART-RXN:Phosphoribosylglycinamide formyltransferase | 5-PHOSPHO-RIBOSYL-GLYCINEAMIDE + 10-FORMYL-THF -> Tetrahydrofolate + 5-P-RIBOSYL-N-FORMYLGLYCINEAMIDE + H+ | plastid | 2.1.2.2 | - | -
FGAMSYN_RXN_p: FGAMSYN-RXN:phosphoribosylformylglycinamidine synthetase | 5-P-RIBOSYL-N-FORMYLGLYCINEAMIDE + H2O + ATP + L-Glutamine -> H+ + ADP + 5-PHOSPHORIBOSYL-N-FORMYLGLYCINEAMIDINE + Pi + L-Glutamate | plastid | 6.3.5.3 | - | -
AIRS_RXN_p: AIRS-RXN:NIL | 5-PHOSPHORIBOSYL-N-FORMYLGLYCINEAMIDINE + ATP -> ADP + H+ + 5-PHOSPHORIBOSYL-5-AMINOIMIDAZOLE + Pi | plastid | 6.3.3.1 | - | -